Pathway: Efferocytosis - Sphingopyxis sp. YF1
KEGG pathway spyf04148
Organism: Sphingopyxis sp. YF1 (Prokaryotes > Bacteria > Alphaproteobacteria > Sphingopyxis)
The steps and any description are KEGG's general ones. This genome's genes are matched to them by orthology.
Class: Cellular Processes > Transport and catabolism

[Genes]
EAO27_05400: agmatinase [K01476; EC 3.5.3.1]
EAO27_05600: type III PLP-dependent enzyme [K01581; EC 4.1.1.17]
petA (EAO27_07415): (GenBank) ubiquinol-cytochrome c reductase iron-sulfur subunit [K00411; EC 7.1.1.8]
